Purine metabolism in an organism or community that the file does not name
Subsystem of Model Exported from COBRA Toolbox (jensenlab/BacterAI), a genome-scale metabolic model of an organism or community that the file does not name. It holds 47 reactions and 51 genes.
The model file names no subsystems; reactions are grouped by the subsystem or pathway that their identifiers have in BiGG, VMH, KEGG or MetaCyc, so a group may be only a fragment of its pathway.

1. ATP:AMP phosphotransferase (R00127), EC 2.7.4.3
   ATP + AMP + H+ => 2 ADP  (cytosol)
   Genes: SSA_0128

2. ATP phosphohydrolase (protein-secreting) (R00086), EC 7.1.2.2
   H2O [cytosol] + ATP [cytosol] + 2 H+ [cytosol] => ADP [cytosol] + Phosphate [cytosol] + 3 H+ [extracellular space]
   Genes: (SSA_0083 and SSA_0085 and SSA_0086 and SSA_0087 and SSA_0088 and SSA_0089 and SSA_0091 and SSA_0092 and SSA_0093) or (SSA_0782 and SSA_0783 and SSA_0784 and SSA_0785 and SSA_0786 and SSA_0787 and SSA_0788 and SSA_0789)

3. 5-Phosphoribosylamine:pyrophosphate phosphoribosyltransferase (R01072), EC 2.4.2.14
   H2O + L-Glutamine + PRPP => PPi + L-Glutamate + H+ + 5-Phosphoribosylamine  (cytosol)
   Genes: SSA_0031

4. 5-Phospho-D-ribosylamine:glycine ligase (ADP-forming) (R04144), EC 6.3.4.13
   ATP + Glycine + 5-Phosphoribosylamine => ADP + Phosphate + H+ + Glycinamide ribonucleotide  (cytosol)
   Genes: SSA_0037

5. 10-Formyltetrahydrofolate:5'-phosphoribosylglycinamide (R04325), EC 2.1.2.2
   10-Formyltetrahydrofolate + Glycinamide ribonucleotide => H+ + Tetrahydrofolate + N-Formyl-GAR  (cytosol)
   Genes: SSA_0033

6. 5'-Phosphoribosylformylglycinamide:L-glutamine amido-ligase (R04463), EC 6.3.5.3
   H2O + ATP + L-Glutamine + N-Formyl-GAR => ADP + Phosphate + L-Glutamate + H+ + 5-Phosphoribosylformylglycinamidine  (cytosol)
   Genes: SSA_0030

7. 2-(Formamido)-N1-(5-phosphoribosyl)acetamidine cyclo-ligase (R04208), EC 6.3.3.1
   ATP + 5-Phosphoribosylformylglycinamidine => ADP + Phosphate + H+ + Aminoimidazole ribotide  (cytosol)
   Genes: SSA_0032

8. 5-amino-1-(5-phospho-D-ribosyl)imidazole:carbon-dioxide ligase (R07404), EC 6.3.4.18
   ATP + H2CO3 + Aminoimidazole ribotide => ADP + Phosphate + H+ + 5-phosphoribosyl-5-carboxyaminoimidazole  (cytosol)
   Genes: SSA_0040

9. 5-carboxyamino-1-(5-phospho-D-ribosyl)imidazole carboxymutase (R07405), EC 5.4.99.18
   5-phosphoribosyl-5-carboxyaminoimidazole => 5-Phosphoribosyl-4-carboxy-5-aminoimidazole  (cytosol)
   Genes: SSA_0039

10. 1-(5-Phosphoribosyl)-5-amino-4-carboxyimidazole:L-aspartate ligase (R04591), EC 6.3.2.6
   ATP + L-Aspartate + 5-Phosphoribosyl-4-carboxy-5-aminoimidazole => ADP + Phosphate + H+ + 5'-Phosphoribosyl-4-(N-succinocarboxamide)-5-aminoimidazole  (cytosol)
   Genes: SSA_0028

11. 1-(5'-Phosphoribosyl)-5-amino-4-(N-succinocarboxamide)-imidazole (R04559), EC 4.3.2.2
   5'-Phosphoribosyl-4-(N-succinocarboxamide)-5-aminoimidazole <=> H+ + Fumarate + 5-Aminoimidazole-4-carboxamide ribotide  (cytosol)
   Genes: SSA_0046

12. N6-(1,2-Dicarboxyethyl)AMP AMP-lyase (R01083), EC 4.3.2.2
   Adenylosuccinate <=> AMP + Fumarate  (cytosol)
   Genes: SSA_0046

13. 10-Formyltetrahydrofolate:5'-phosphoribosyl-5-amino-4- (R04560), EC 2.1.2.3
   10-Formyltetrahydrofolate + 5-Aminoimidazole-4-carboxamide ribotide => Tetrahydrofolate + 5-Formamido-1-(5-phosphoribosyl)imidazole-4-carboxamide  (cytosol)
   Genes: SSA_0035

14. IMP 1,2-hydrolase (decyclizing) (R01127), EC 3.5.4.10
   5-Formamido-1-(5-phosphoribosyl)imidazole-4-carboxamide <=> H2O + IMP  (cytosol)
   Genes: SSA_0035

15. IMP:NAD+ oxidoreductase (R01130), EC 1.1.1.205
   H2O + NAD + IMP <=> NADH + H+ + XMP  (cytosol)
   Genes: SSA_2374

16. Xanthosine-5'-phosphate:L-glutamine amido-ligase (AMP-forming) (R01231), EC 6.3.5.2
   H2O + ATP + L-Glutamine + XMP => PPi + AMP + L-Glutamate + 3 H+ + GMP  (cytosol)
   Genes: SSA_1163

17. ATP:(d)GMP phosphotransferase (R00332), EC 2.7.4.8
   ATP + H+ + GMP => ADP + GDP  (cytosol)
   Genes: SSA_1851

18. Guanosine 5'-monophosphate phosphohydrolase (R01227), EC 3.1.3.5
   H2O + GMP => Phosphate + Guanosine  (cytosol)
   Genes: SSA_1234

19. guanosine:orthophosphate ribosyltransferase (R02147), EC 2.4.2.1
   Phosphate + Guanosine <=> Guanine + Ribose 1-phosphate  (cytosol)
   Genes: SSA_1258 or SSA_1259

20. GMP:pyrophosphate phosphoribosyltransferase (R01229), EC 2.4.2.8
   PRPP + Guanine => PPi + H+ + GMP  (cytosol)
   Genes: SSA_0014

21. Deoxyguanosine:orthophosphate ribosyltransferase (R01969), EC 2.4.2.1
   Phosphate + Deoxyguanosine <=> Guanine + deoxyribose-1-phosphate  (cytosol)
   Genes: SSA_1258 or SSA_1259

22. Deoxyadenosine:orthophosphate ribosyltransferase (R02557), EC 2.4.2.1
   Phosphate + Deoxyadenosine <=> Adenine + deoxyribose-1-phosphate  (cytosol)
   Genes: SSA_1258 or SSA_1259

23. AMP:pyrophosphate phosphoribosyltransferase (R00190), EC 2.4.2.7
   PRPP + Adenine => PPi + AMP + H+  (cytosol)
   Genes: SSA_1421

24. Adenosine:orthophosphate ribosyltransferase (R01561), EC 2.4.2.1
   Adenine + Ribose 1-phosphate <=> Phosphate + Adenosine  (cytosol)
   Genes: SSA_1258 or SSA_1259

25. Deoxyinosine:orthophosphate ribosyltransferase (R02748), EC 2.4.2.1
   Phosphate + Deoxyinosine <=> Hypoxanthine + deoxyribose-1-phosphate  (cytosol)
   Genes: SSA_1258 or SSA_1259

26. IMP:pyrophosphate phosphoribosyltransferase (R01132), EC 2.4.2.8
   PRPP + Hypoxanthine => PPi + H+ + IMP  (cytosol)
   Genes: SSA_0014

27. IMP:L-aspartate ligase (GDP-forming) (R01135), EC 6.3.4.4
   GTP + L-Aspartate + IMP => Phosphate + GDP + 2 H+ + Adenylosuccinate  (cytosol)
   Genes: SSA_2185

28. Inosine 5'-monophosphate phosphohydrolase (R01126), EC 3.1.3.5
   H2O + IMP => Phosphate + Inosine  (cytosol)
   Genes: SSA_1234

29. inosine:orthophosphate ribosyltransferase (R01863), EC 2.4.2.1
   Phosphate + Inosine <=> Hypoxanthine + Ribose 1-phosphate  (cytosol)
   Genes: SSA_1258 or SSA_1259

30. XTP pyrophosphohydrolase (R02720), EC 3.6.1.66
   H2O + XTP => PPi + 2 H+ + XMP  (cytosol)
   Genes: SSA_1783

31. Inosine 5'-triphosphate pyrophosphohydrolase (R00720), EC 3.6.1.66
   H2O + ITP => PPi + 2 H+ + IMP  (cytosol)
   Genes: SSA_1783

32. Ribonucleotide reductase: ADP (R02017), EC 1.17.4.1
   ADP + Reduced thioredoxin => H2O + dADP + Oxidized thioredoxin  (cytosol)
   Genes: SSA_0768 and SSA_0770

33. dATP:pyruvate O2-phosphotransferase (R01138), EC 2.7.1.40
   Phosphoenolpyruvate + H+ + dADP => Pyruvate + dATP  (cytosol)
   Genes: SSA_0848

34. Ribonucleotide reductase: GDP (R02019), EC 1.17.4.1
   GDP + Reduced thioredoxin => H2O + Oxidized thioredoxin + dGDP  (cytosol)
   Genes: SSA_0768 and SSA_0770

35. dATP:pyruvate O2-phosphotransferase (R01858), EC 2.7.1.40
   Phosphoenolpyruvate + H+ + dGDP => Pyruvate + dGTP  (cytosol)
   Genes: SSA_0848

36. GTP:pyruvate O2-phosphotransferase (R00430), EC 2.7.1.40
   GDP + Phosphoenolpyruvate + H+ => Pyruvate + GTP  (cytosol)
   Genes: SSA_0848

37. Adenosine 5'-monophosphate phosphohydrolase (R00183), EC 3.1.3.5
   H2O + AMP => Phosphate + Adenosine  (cytosol)
   Genes: SSA_1234

38. ATP:carbamate phosphotransferase (R00150), EC 2.7.2.2
   ADP + 2 H+ + Carbamoylphosphate => ATP + CO2 + Ammonium  (cytosol)
   Genes: SSA_0739

39. ATP:sulfate adenylyltransferase (R00529), EC 2.7.7.4
   ATP + Sulfate <=> PPi + Adenylyl sulfate (APS)  (cytosol)
   Genes: SSA_Gap5

40. ATP:adenylylsulfate 3'-phosphotransferase (R00509), EC 2.7.1.25
   ATP + Adenylyl sulfate (APS) => ADP + 3-phosphoadenylyl sulfate + H+  (cytosol)
   Genes: SSA_Gap6

41. ATP:GTP 3'-pyrophosphotransferase (R00429), EC 2.7.6.5
   ATP + GTP => AMP + 2 H+ + Guanosine 3'-diphosphate 5'-triphosphate  (cytosol)
   Genes: SSA_0250 or SSA_1210 or SSA_1795

42. 2',3'-Cyclic AMP 3'-nucleotidohydrolase (R03537), EC 3.1.4.16
   H2O + 2',3'-Cyclic AMP => H+ + 3'-AMP  (cytosol)
   Genes: SSA_0243

43. 3'-Adenosine monophosphate phosphohydrolase (R01562), EC 3.1.3.6
   H2O + 3'-AMP => Phosphate + Adenosine  (cytosol)
   Genes: SSA_0243

44. 2',3'-Cyclic GMP 3'-nucleotidohydrolase (R05135), EC 3.1.4.16
   H2O + 2',3'-Cyclic GMP => H+ + Guanosine 3'-phosphate  (cytosol)
   Genes: SSA_0243

45. Guanosine 3'-phosphate phosphohydrolase (R02148), EC 3.1.3.6
   H2O + Guanosine 3'-phosphate => Phosphate + Guanosine  (cytosol)
   Genes: SSA_0243

46. XMP:pyrophosphate phosphoribosyltransferase (R02142), EC 2.4.2.22
   PRPP + Xanthine => PPi + H+ + XMP  (cytosol)
   Genes: SSA_1134

47. ADPribose ribophosphohydrolase (R01054), EC 3.6.1.13
   H2O + ADP-ribose => AMP + 2 H+ + ribose-5-phosphate  (cytosol)
   Genes: SSA_1641 or SSA_2193